EMBL GEMs Lactobacillus mucosae LM1: genome-scale metabolic model of Lactobacillus mucosae LM1
Built automatically with CarveMe from the RefSeq genome (Machado et al. 2018, PMID 30192979).

The model has 1138 reactions, 856 metabolites and 474 genes. Metabolites by compartment: cytosol 635, extracellular space 134, periplasm 87.
The model file names no subsystems; reactions are grouped by the subsystem or pathway that their identifiers have in BiGG, VMH, KEGG or MetaCyc, so a group may be only a fragment of its pathway.

Subsystems (reactions, genes):
- Exchange and demand reactions: 134, 0
- Cell Envelope Biosynthesis: 116, 34
- Glycerophospholipid metabolism: 86, 9
- Transport: 85, 69
- Cofactor and Prosthetic Group Biosynthesis: 68, 42
- Nucleotide Salvage Pathway: 67, 35
- Transport, Inner Membrane: 63, 24
- Alternate Carbon Metabolism: 61, 49
- Transport, extracellular: 39, 17
- Transport, Outer Membrane Porin: 28, 1
- Methionine Metabolism: 23, 8
- Purine and Pyrimidine Biosynthesis: 22, 21
- Arginine and proline metabolism: 21, 14
- Inorganic Ion Transport and Metabolism: 19, 13
- Glycolysis / Gluconeogenesis: 18, 26
- Membrane Lipid Metabolism: 17, 9
- Amino acids and related molecules: 14, 13
- Threonine and Lysine Metabolism: 13, 11
- Tyrosine, Tryptophan, and Phenylalanine Metabolism: 12, 16
- Reactions with no subsystem: 12, 7
- Cysteine Metabolism: 11, 9
- Histidine metabolism: 10, 12
- Folate Metabolism: 9, 6
- Membrane Metabolism: 9, 1
- Pentose phosphate pathway: 9, 8
- Pyruvate metabolism: 8, 6
- Nucleotides and nucleic acids: 8, 6
- Alanine and Aspartate Metabolism: 8, 10
- Aromatic Compounds Degradation, B Ketoadipate pathway: 6, 2
- Butanoate metabolism: 6, 3
- Carbohydrates and related molecules: 6, 5
- Sterol Biosynthesis: 6, 3
- Fatty Acid Metabolism: 5, 0
- Nucleotide Metabolism: 4, 4
- ATP-driven transport: 4, 9
- Aromatic Compound degradation: 4, 1
- Citric Acid Cycle: 4, 8
- Pyrimidine metabolism: 4, 3
- Lipopolysaccharide Biosynthesis / Recycling: 4, 0
- Glycine and Serine Metabolism: 4, 7
- Methylglyoxal Metabolism: 3, 5
- Starch and sucrose metabolism: 3, 3
- Membrane bioenergetics: 3, 4
- Polyprenyl Metabolism: 3, 1
- Glutamate metabolism: 3, 2
- Murein Biosynthesis: 3, 4
- Anaplerotic Reactions: 3, 4
- PHAs Metabolism: 2, 0
- Murein Recycling: 2, 0
- Glycerolipid metabolism: 2, 2
- Oxidative Phosphorylation: 2, 5
- Purine metabolism: 2, 2
- Folate biosynthesis: 2, 3
- Energy Metabolism: 2, 0
- Galactose metabolism: 2, 2
- Glucan Metabolism: 2, 1
- Putative Transporters: 2, 1
- Glyoxylate and dicarboxylate metabolism: 2, 0
- Biomass and maintenance functions: 2, 3
- Amino Acid Metabolism: 2, 1
- TCA cycle: 2, 3
- Gluconeogenesis: 2, 1
- Respiration: 2, 2
- Pentose and glucuronate interconversions: 2, 1
- Xylan Metabolism: 2, 1
- Benzoate degradation: 1, 1
- Aminosugars metabolism: 1, 0
- Pyruvate Met: 1, 1
- Nucleotides: 1, 1
- Purine metabolism (De novo): 1, 2
- Redox Metabolism: 1, 1
- ARG transport: 1, 1
- Transport, Outer Membrane: 1, 0
- Nitrogen metabolism: 1, 1
- Cellulose Metabolism: 1, 0
- Alternate Carbon and Nitrogen source, Amines and Polyamines Metabolism: 1, 0
- Fatty acid synthesis: 1, 0
- Phosphate and sulfur: 1, 0
- Glycine, serine and threonine metabolism: 1, 0
- One carbon pool by folate: 1, 0
- Glyoxylate Metabolism: 1, 0
- Calvin cycle/Pentose phosphate pathway: 1, 0
- Central Metabolism: 1, 0
- Laminarine Metabolism: 1, 1
- Nicotinate and nicotinamide metabolism: 1, 2
- NAD Metabolism: 1, 1
- Propanoate metabolism: 1, 0
- Vitamins and Cofactor Biosynthesis: 1, 1
- Raffinose Metabolism: 1, 1
- Fructose and mannose metabolism: 1, 1
- Secondary transporters: 1, 1
- Glycogen and sucrose metabolism: 1, 0
- Alanine, aspartate and glutamate metabolism: 1, 0
- Lipopolysaccharide biosynthesis: 1, 1
- Cofactor and Prosthetic Group Metabolism: 1, 2
- Glycine, serine, alanine, and threonine metabolism: 1, 1
- Thiamine metabolism: 1, 1
- Tryptophan metabolism: 1, 2
- Aminosugar metabolism: 1, 2

Biomass reaction Biomass reaction: 0.000215957 10-Formyltetrahydrofolate + 0.497466 L-Alanine + 0.000215957 S-Adenosyl-L-methionine + 0.286451 L-Arginine + 0.233442 L-Asparagine + 0.233442 L-Aspartate + 52.4155 ATP + 0.00504062 Calcium + 0.00504062 Chloride + 0.000557809 Coenzyme A + 9.68419e-05 Co2+ + 0.129292 CTP + 0.000686609 Cu2+ + 0.0886878 L-Cysteine + 0.0253397 DATP + 0.0261638 DCTP + 0.0261638 DGTP + 0.0253397 DTTP + 0.000215957 Flavin adenine dinucleotide oxidized + 0.00650293 Fe2+ + 0.00756142 Fe3+ + 0.254849 L-Glutamine + 0.254849 L-Glutamate + 0.59329 Glycine + 0.208303 GTP + 47.0666 H2O + 0.0917461 L-Histidine + 0.281354 L-Isoleucine + 0.189029 Potassium + 0.436303 L-Leucine + 0.332324 L-Lysine + 0.148832 L-Methionine + 0.00840103 Magnesium + 0.000215957 5,10-Methylenetetrahydrofolate + 0.000669178 Mn2+ + 9.68419e-05 Menaquinol 8 + 0.00177318 Nicotinamide adenine dinucleotide + 0.000432883 Nicotinamide adenine dinucleotide phosphate + 0.179414 L-Phenylalanine + 0.214074 L-Proline + 0.000215957 Pyridoxal 5'-phosphate + 0.000215957 Riboflavin + 0.208977 L-Serine + 0.004201 Sulfate + 0.000215957 5,6,7,8-Tetrahydrofolate + 0.000215957 Thiamine diphosphate + 0.245675 L-Threonine + 0.0550478 L-Tryptophan + 0.133541 L-Tyrosine + 0.0968419 Undecaprenyl-diphospho-N-acetylmuramoyl-(N-acetylglucosamine)-L-ala-D-glu-meso-2,6-diaminopimeloyl-D-ala-D-ala + 0.139553 UTP + 0.409798 L-Valine + 0.000330231 Zinc => 52.2462 ADP + 52.2462 H+ + 52.242 Phosphate + 0.749462 Diphosphate